One subsystem of 1382926.3 (emmamglass/Bacterial_Pathogens_GENRE_Database), a genome-scale metabolic model of Helicobacter pylori oki828: 3 reactions and 2 genes.
The model file names no subsystems; reactions are grouped by the subsystem or pathway that their identifiers have in BiGG, VMH, KEGG or MetaCyc, so a group may be only a fragment of its pathway.
Gene identifiers with a prefix, such as hpo:HMPREF4655_21105, appear to be sequence matches in KEGG and can belong to other species.

- 1-Radyl-2-acyl-sn-glycero-3-phosphocholine + H2O <-> Carboxylic acid + 1-Alkyl-sn-glycero-3-phosphocholine + H+ in the cytosol. Plasmanylcholine 2-acylhydrolase (EC 3.1.1.4), encoded by hpo:HMPREF4655_21105.
- Plasmenylethanolamine + H2O <-> 1-Alkenylglycerophosphoethanolamine + Carboxylic acid + H+ in the cytosol. Plasmenylethanolamine 2-acylhydrolase (EC 3.1.1.4), encoded by hpo:HMPREF4655_21105.
- H2O + Plasmenylethanolamine <-> Aminoethanol + 2-Acyl-1-(1-alkenyl)-sn-glycero-3-phosphate + H+ in the cytosol. R07385 (EC 3.1.4.4), encoded by hmr:Hipma_0927.

Genes: hpo:HMPREF4655_21105, hmr:Hipma_0927

Subsystem: Ether lipid metabolism